A KEGG organism pathway
Organism: Providencia stuartii ATCC 33672 (Prokaryotes > Bacteria > Enterobacteria > Providencia)
Derived from the reference map by orthology, which does not show that the pathway is active here.

## Reaction sequence 1
1) Pyruvate + Thiamin diphosphate => 2-(alpha-Hydroxyethyl)thiamine diphosphate. Pyruvate + Thiamin diphosphate <=> 2-(alpha-Hydroxyethyl)thiamine diphosphate + CO2 (R00014, EC 1.2.4.1). Catalysed by pyruvate dehydrogenase E1 component: aceE (DR96_3912).
2) 2-(alpha-Hydroxyethyl)thiamine diphosphate + Enzyme N6-(lipoyl)lysine <=> [Dihydrolipoyllysine-residue acetyltransferase] S-acetyldihydrolipoyllysine + Thiamin diphosphate (R03270, EC 1.2.4.1). Catalysed by pyruvate dehydrogenase E1 component: aceE.
3) [Dihydrolipoyllysine-residue acetyltransferase] S-acetyldihydrolipoyllysine => Acetyl-CoA + Enzyme N6-(dihydrolipoyl)lysine. Acetyl-CoA + Enzyme N6-(dihydrolipoyl)lysine <=> CoA + [Dihydrolipoyllysine-residue acetyltransferase] S-acetyldihydrolipoyllysine (R02569, EC 2.3.1.12). Catalysed by pyruvate dehydrogenase E2 component (dihydrolipoyllysine-residue acetyltransferase): aceF (DR96_3911).
  Alternative to steps 1-3: Pyruvate => Acetyl-CoA. Pyruvate + CoA + NAD+ <=> Acetyl-CoA + CO2 + NADH + H+ (R00209, EC 1.2.1.104). Catalysed by pyruvate dehydrogenase E1 component: aceE; dihydrolipoyl dehydrogenase: lpdA (DR96_3910); pyruvate dehydrogenase E2 component (dihydrolipoyllysine-residue acetyltransferase): aceF.
4) Enzyme N6-(dihydrolipoyl)lysine <=> Enzyme N6-(lipoyl)lysine. Enzyme N6-(dihydrolipoyl)lysine + NAD+ <=> Enzyme N6-(lipoyl)lysine + NADH + H+ (R07618, EC 1.8.1.4). Catalysed by dihydrolipoyl dehydrogenase: lpdA.

## Reaction sequence 2
1) Octanoyl-[acp] => [Lipoyl-carrier protein E2]-N6-octanoyl-L-lysine. Octanoyl-[acp] + Lipoyl-carrier protein E2 <=> [Lipoyl-carrier protein E2]-N6-octanoyl-L-lysine + Acyl-carrier protein (R12427, EC 2.3.1.181). Catalysed by lipoyl(octanoyl) transferase: lipB (DR96_2126).
2) [Lipoyl-carrier protein E2]-N6-octanoyl-L-lysine => Enzyme N6-(dihydrolipoyl)lysine. [Lipoyl-carrier protein E2]-N6-octanoyl-L-lysine + [Fe-S] cluster scaffold protein carrying a [4Fe-4S]2+ cluster + 2 S-Adenosyl-L-methionine + 2 Reduced [2Fe-2S] ferredoxin + 8 H+ <=> Enzyme N6-(dihydrolipoyl)lysine + [Fe-S] cluster scaffold protein + 2 Hydrogen sulfide + 4 Fe2+ + 2 L-Methionine + 2 5'-Deoxyadenosine + 2 Oxidized [2Fe-2S] ferredoxin (R12423, EC 2.8.1.8). Catalysed by lipoyl synthase: lipA (DR96_2125).
3) From the substrate of step 1: Octanoyl-[acp] => [Glycine cleavage system H]-N6-octanoyl-L-lysine. Octanoyl-[acp] + Glycine cleavage system H <=> [Glycine cleavage system H]-N6-octanoyl-L-lysine + Acyl-carrier protein (R12428, EC 2.3.1.181). Catalysed by lipoyl(octanoyl) transferase: lipB.
4) [Glycine cleavage system H]-N6-octanoyl-L-lysine => Dihydrolipoylprotein. [Glycine cleavage system H]-N6-octanoyl-L-lysine + [Fe-S] cluster scaffold protein carrying a [4Fe-4S]2+ cluster + 2 S-Adenosyl-L-methionine + 2 Reduced [2Fe-2S] ferredoxin + 8 H+ <=> Dihydrolipoylprotein + [Fe-S] cluster scaffold protein + 2 Hydrogen sulfide + 4 Fe2+ + 2 L-Methionine + 2 5'-Deoxyadenosine + 2 Oxidized [2Fe-2S] ferredoxin (R12424, EC 2.8.1.8). Catalysed by lipoyl synthase: lipA.

## Reaction sequence 3
1) Glycine + Lipoylprotein <=> [Protein]-S8-aminomethyldihydrolipoyllysine + CO2 (R03425, EC 1.4.4.2). Catalysed by glycine cleavage system P protein (glycine dehydrogenase): gcvP (DR96_3879).
2) [Protein]-S8-aminomethyldihydrolipoyllysine + Tetrahydrofolate <=> Dihydrolipoylprotein + 5,10-Methylenetetrahydrofolate + Ammonia (R04125, EC 2.1.2.10). Catalysed by glycine cleavage system T protein (aminomethyltransferase): gcvT (DR96_3881).
3) Dihydrolipoylprotein <=> Lipoylprotein. Dihydrolipoylprotein + NAD+ <=> Lipoylprotein + NADH + H+ (R03815, EC 1.8.1.4). Catalysed by dihydrolipoyl dehydrogenase: lpdA.
4) From the substrate of step 2: Glycine + Tetrahydrofolate => Ammonia + 5,10-Methylenetetrahydrofolate. Glycine + Tetrahydrofolate + NAD+ <=> 5,10-Methylenetetrahydrofolate + Ammonia + CO2 + NADH + H+ (R01221, EC 1.4.1.27). Catalysed by glycine cleavage system P protein (glycine dehydrogenase): gcvP; dihydrolipoyl dehydrogenase: lpdA; glycine cleavage system T protein (aminomethyltransferase): gcvT; glycine cleavage system H protein: gcvH (DR96_3880).

## Further reactions
  2-Oxoglutarate + Thiamin diphosphate => 3-Carboxy-1-hydroxypropyl-ThPP. 2-Oxoglutarate + Thiamin diphosphate <=> 3-Carboxy-1-hydroxypropyl-ThPP + CO2 (R00621, EC 1.2.4.2). Catalysed by 2-oxoglutarate dehydrogenase E1 component: sucA (DR96_2209).
  3-Carboxy-1-hydroxypropyl-ThPP + Enzyme N6-(lipoyl)lysine <=> [Dihydrolipoyllysine-residue succinyltransferase] S-succinyldihydrolipoyllysine + Thiamin diphosphate (R03316, EC 1.2.4.2). Catalysed by 2-oxoglutarate dehydrogenase E1 component: sucA.
  [Dihydrolipoyllysine-residue succinyltransferase] S-glutaryldihydrolipoyllysine => Enzyme N6-(dihydrolipoyl)lysine + Glutaryl-CoA. Glutaryl-CoA + Enzyme N6-(dihydrolipoyl)lysine <=> CoA + [Dihydrolipoyllysine-residue succinyltransferase] S-glutaryldihydrolipoyllysine (R02571, EC 2.3.1.61). Catalysed by 2-oxoglutarate dehydrogenase E2 component (dihydrolipoamide succinyltransferase): sucB (DR96_2210).
  [Dihydrolipoyllysine-residue succinyltransferase] S-succinyldihydrolipoyllysine => Succinyl-CoA + Enzyme N6-(dihydrolipoyl)lysine. Succinyl-CoA + Enzyme N6-(dihydrolipoyl)lysine <=> CoA + [Dihydrolipoyllysine-residue succinyltransferase] S-succinyldihydrolipoyllysine (R02570, EC 2.3.1.61). Catalysed by 2-oxoglutarate dehydrogenase E2 component (dihydrolipoamide succinyltransferase): sucB.
  (R)-Lipoate => Lipoyl-AMP. ATP + (R)-Lipoate <=> Diphosphate + Lipoyl-AMP (R07770, EC 6.3.1.20). Catalysed by lipoate---protein ligase: lplA (DR96_2791).
  Octanoic acid => [Lipoyl-carrier protein E2]-N6-octanoyl-L-lysine. ATP + Octanoic acid + Lipoyl-carrier protein E2 <=> [Lipoyl-carrier protein E2]-N6-octanoyl-L-lysine + AMP + Diphosphate (R12429, EC 6.3.1.20). Catalysed by lipoate---protein ligase: lplA.
  (R)-Lipoate => Lipoylprotein. ATP + (R)-Lipoate + Glycine cleavage system H <=> Lipoylprotein + AMP + Diphosphate (R12433, EC 6.3.1.20). Catalysed by lipoate---protein ligase: lplA.
  Dihydrolipoate => Dihydrolipoyl-AMP. ATP + Dihydrolipoate <=> Dihydrolipoyl-AMP + Diphosphate (R12434). Catalysed by lipoate---protein ligase: lplA.
  (R)-Lipoate => Enzyme N6-(lipoyl)lysine. ATP + (R)-Lipoate + Lipoyl-carrier protein E2 <=> Enzyme N6-(lipoyl)lysine + AMP + Diphosphate (R12449, EC 6.3.1.20). Catalysed by lipoate---protein ligase: lplA.

This pathway is Lipoic acid metabolism - Providencia stuartii ATCC 33672.
KEGG pathway psx00785
Class: Metabolism > Metabolism of cofactors and vitamins

## Modules complete in this genome
  Glycine cleavage system (M00621)
  Pyruvate oxidation, pyruvate => acetyl-CoA (M00307)
  Lipoic acid biosynthesis, plants and bacteria, octanoyl-ACP => dihydrolipoyl-E2/H (M00881)
